One subsystem of AGORA2 Streptococcus agalactiae GB00663, a genome-scale metabolic model of Streptococcus agalactiae GB00663, version 2.01: 10 reactions and 18 genes.

reaction | equation | compartment | EC | gene rule | PMID
tRNA uracil 4-sulfurtransferase | Adenylyl-[ThiS protein] + S-sulfanylcysteine-[IscS protein] + Nicotinamide adenine dinucleotide phosphate - reduced <-> AMP + HS-[IscS protein] + Nicotinamide adenine dinucleotide phosphate + Thiocarboxy-[ThiS protein] | cytosol | - | 1154929.3.2054_21.peg | -
thiazole phosphate synthesis | ATP + L-cysteine + 1-deoxy-D-xylulose 5-phosphate + L-tyrosine -> 4-Hydroxy-benzyl alcohol + 4-Methyl-5-(2-phosphoethyl)-thiazole + L-alanine + AMP + Carbon dioxide + Water + proton + Diphosphate | cytosol | - | unknown genes and (WP_000638895.1 or WP_000173341.1 or WP_000863499.1 or WP_000639600.1 or SAG0338_RS115545) | -
thiamine-phosphate diphosphorylase | 2-Methyl-4-amino-5-hydroxymethylpyrimidine diphosphate + 4-Methyl-5-(2-phosphoethyl)-thiazole + proton -> Diphosphate + Thiamin monophosphate | cytosol | 2.5.1.3 | SAG0338_RS113625 | -
thiamine-phosphate kinase | ATP + Thiamin monophosphate -> ADP + Thiamine diphosphate | cytosol | 2.7.4.16 | SAG0338_RS111325 or WP_000241525.1 | -
Thiamine-phosphate diphosphorylase | 2-Methyl-4-amino-5-hydroxymethylpyrimidine diphosphate + 4-Methyl-5-[2-(phosphonooxy)ethyl]-1,3-thiazole-2-carboxylate + 2 proton <-> Carbon dioxide + Diphosphate + Thiamin monophosphate | cytosol | - | 1154929.3.1645_5.peg | -
Thiamin Pyrophosphokinase (Ec 2.7.6.2) | ATP + Thiamin -> AMP + proton + Thiamine diphosphate | cytosol | 2.7.6.2 | SAG0338_RS116615 | -
thiaminase | Water + Thiamin -> 4-Amino-5-hydroxymethyl-2-methylpyrimidine + 4-Methyl-5-(2-hydroxyethyl)-thiazole + proton | cytosol | 3.5.99.2 | SAG0338_RS0111125 or (WP_001263956.1 or SAG0338_RS113820) | -
hydroxymethylpyrimidine kinase (ATP) | 4-Amino-5-hydroxymethyl-2-methylpyrimidine + ATP -> 4-Amino-2-methyl-5-phosphomethylpyrimidine + ADP + proton | cytosol | 2.7.1.49 | SAG0338_RS113635 | -
phosphomethylpyrimidine kinase | 4-Amino-2-methyl-5-phosphomethylpyrimidine + ATP -> 2-Methyl-4-amino-5-hydroxymethylpyrimidine diphosphate + ADP | cytosol | 2.7.4.7 | 1154929.3.1643_18.peg | -
hydroxyethylthiazole kinase | 4-Methyl-5-(2-hydroxyethyl)-thiazole + ATP -> 4-Methyl-5-(2-phosphoethyl)-thiazole + ADP + proton | cytosol | 2.7.1.50 | WP_000280417.1 or SAG0338_RS113630 | -

Subsystem: Thiamine metabolism